Lysine biosynthesis in an organism or community that the file does not name
Subsystem of allOutput (diCenzo-GC/S_meliloti_pSymA_swapping), a genome-scale metabolic model of an organism or community that the file does not name. It holds 10 reactions and 8 genes.
The model file names no subsystems; reactions are grouped by the subsystem or pathway that their identifiers have in BiGG, VMH, KEGG or MetaCyc, so a group may be only a fragment of its pathway.

1. N6-Acetyl-LL-2,6-diaminoheptanedioate amidohydrolase (rxn01972_c0), EC 3.5.1.47
   H2O + N-acetyl-LL-2,6-diaminopimelate ⇌ Acetate + LL-2,6-Diaminopimelate  (cytosol)
   Genes: Annotated_BL225C.CDS.7327

2. N-Succinyl-LL-2,6-diaminoheptanedioate amidohydrolase (rxn01973_c0), EC 3.5.1.18
   H2O + N-Succinyl-L-2,6-diaminopimelate ⇌ Succinate + LL-2,6-Diaminopimelate  (cytosol)
   Genes: Annotated_BL225C.CDS.7205

3. LL-2,6-Diaminoheptanedioate 2-epimerase (rxn01974_c0), EC 5.1.1.7
   LL-2,6-Diaminopimelate ⇌ meso-2,6-Diaminopimelate  (cytosol)
   Genes: Annotated_BL225C.CDS.10146

4. meso-2,6-Diaminoheptanedioate carboxy-lyase (rxn00313_c0), EC 4.1.1.20
   H+ + meso-2,6-Diaminopimelate → CO2 + L-Lysine  (cytosol)
   Genes: Annotated_BL225C.CDS.9612

5. UDP-N-acetylmuramoyl-L-alanyl-D-glutamate:meso-2,6- (rxn02011_c0), EC 6.3.2.13
   ATP + meso-2,6-Diaminopimelate + UDP-N-acetylmuramoyl-L-alanyl-D-glutamate → H+ + Phosphate + ADP + UDP-N-acetylmuramoyl-L-alanyl-D-gamma-glutamyl-meso-2-6-diaminopimelate  (cytosol)
   Genes: Annotated_BL225C.CDS.9135

6. UDP-N-acetylmuramoyl-L-alanyl-D-glutamyl-meso-2,6- (rxn03164_c0), EC 6.3.2.10, 6.3.2.15
   ATP + UDP-N-acetylmuramoyl-L-alanyl-D-gamma-glutamyl-meso-2-6-diaminopimelate + Ala-Ala → H+ + Phosphate + ADP + UDP-N-acetylmuramoyl-L-alanyl-D-glutamyl-6-carboxy-L-lysyl-D-alanyl- D-alanine  (cytosol)
   Genes: Annotated_BL225C.CDS.9134

7. rxn03012 (rxn03012_c0), EC 3.5.99.-
   L-2-Amino-6-oxopimelate → H2O + H+ + tetrahydrodipicolinate  (cytosol)
   Genes: unknown gene (can also be spontaneous)

8. 2,3,4,5-Tetrahydrodipicolinate:NADP+ oxidoreductase (rxn02929_c0), EC 1.3.1.26
   NADP + tetrahydrodipicolinate ⇌ NADPH + H+ + Dihydrodipicolinate  (cytosol)
   Genes: Annotated_BL225C.CDS.10405

9. Succinyl-CoA:2,3,4,5-tetrahydropyridine-2,6-dicarboxylate (rxn03031_c0), EC 2.3.1.117
   H2O + Succinyl-CoA + tetrahydrodipicolinate ⇌ CoA + N-Succinyl-L-2-amino-6-oxopimelate  (cytosol)
   Genes: Annotated_BL225C.CDS.70

10. N-Succinyl-L-2,6-diaminoheptanedioate:2-ocoglytarate (rxn03087_c0), EC 2.6.1.17
   L-Glutamate + N-Succinyl-L-2-amino-6-oxopimelate → 2-Oxoglutarate + N-Succinyl-L-2,6-diaminopimelate  (cytosol)
   Genes: unknown gene

Genes: Annotated_BL225C.CDS.10405, Annotated_BL225C.CDS.9134, Annotated_BL225C.CDS.9612, Annotated_BL225C.CDS.7327, Annotated_BL225C.CDS.7205, Annotated_BL225C.CDS.10146, Annotated_BL225C.CDS.9135, Annotated_BL225C.CDS.70